One subsystem of GCA_013009555.1 (dienerlab/2026_strain_course), a genome-scale metabolic model of an organism or community that the file does not name: 6 reactions and 3 genes.

1. CTP:alpha-D-glucose-1-phosphate cytidylyltransferase, EC 2.7.7.33
   Glucose-1-phosphate + CTP <=> PPi + CDP-glucose  (cytosol)
   Genes: CP046176_1_2220 or CP046176_1_2959

2. alpha-D-Glucose 1-phosphate 1,6-phosphomutase, EC 5.4.2.2
   Glucose-1-phosphate <=> D-glucose-6-phosphate  (cytosol)
   Genes: CP046176_1_2775

3. D-Ribose 1,5-phosphomutase, EC 5.4.2.2
   Ribose 1-phosphate <=> ribose-5-phosphate  (cytosol)
   Genes: CP046176_1_2775

4. alpha-D-Hexose 1-phosphate 1,6-phosphomutase, EC 5.4.2.2
   alpha-D-Hexose 1-phosphate <=> alpha-D-Hexose 6-phosphate  (cytosol)
   Genes: CP046176_1_2775

5. alpha-D-glucose 1,6-phosphomutase, EC 5.4.2.2
   Glucose-1-phosphate <=> beta-D-Glucose 6-phosphate  (cytosol)
   Genes: CP046176_1_2775

6. D-Ribose 1,5-phosphomutase, EC 5.4.2.2
   Ribose 1-phosphate <=> alpha-D-Ribose 5-phosphate  (cytosol)
   Genes: CP046176_1_2775

Subsystem: streptomycin biosynthesis